Inositol phosphate metabolism in Streptococcus pneumoniae EU NP03
Subsystem of AGORA2 Streptococcus pneumoniae EU NP03, a genome-scale metabolic model of Streptococcus pneumoniae EU NP03, version 2.01. It holds 3 reactions and 1 gene.

1. Myo-Inositol 1-Phosphatase, EC 3.1.3.25
   H2O + 1D-myo-inositol 1-phosphate(2-) => myo-inositol + phosphate  (cytosol)
   Genes: CN66_RS09770
   Rhea 27673; KEGG R01185; MetaNetX MNXR101570

2. Myo-Inositol 3-Phosphatase, EC 3.1.3.25
   H2O + 1D-myo-inositol 3-phosphate(2-) => myo-inositol + phosphate  (cytosol)
   Genes: CN66_RS09770
   Rhea 30742; KEGG R01187; MetaNetX MNXR101574

3. Myo-Inositol 4-Phosphatase, EC 3.1.3.25
   H2O + 1D-myo-inositol 4-phosphate(2-) => myo-inositol + phosphate  (cytosol)
   Genes: CN66_RS09770
   Rhea 30738; KEGG R01186; MetaNetX MNXR101579